Glycerophospholipid metabolism in Desulfarculus baarsii DSM 2075
Subsystem of KBase model GCF_000143965.1, a genome-scale metabolic model of Desulfarculus baarsii DSM 2075. It holds 97 reactions and 13 genes.
The model file names no subsystems; reactions are grouped by the subsystem or pathway that their identifiers have in BiGG, VMH, KEGG or MetaCyc, so a group may be only a fragment of its pathway.

1. Lysophospholipase L1 (2-acylglycerophosphoethanolamine, n-C16:1) (periplasm) (rxn08807_c0), EC 3.1.1.5
   H2O + 1-Acyl-sn-glycero-3-phosphoethanolamine hexadec-9-enoyl <=> H+ + Glycerophosphoethanolamine + hexadecenoate  (cytosol)
   Genes: DEBA_RS05955

2. Lysophospholipase L2 (2-acylglycerophosphoethanolamine, n-C12:0) (rxn08838_c0), EC 3.1.1.5
   H2O + 2-Acyl-sn-glycero-3-phosphoethanolamine dodecanoyl <=> H+ + Glycerophosphoethanolamine + ddca  (cytosol)
   Genes: DEBA_RS05955

3. Lysophospholipase L1 (2-acylglycerophosphoethanolamine, n-C18:1) (periplasm) (rxn08809_c0), EC 3.1.1.5
   H2O + L-2-Lysophosphatidylethanolamine <=> H+ + Glycerophosphoethanolamine + octadecenoate  (cytosol)
   Genes: DEBA_RS05955

4. Lysophospholipase L2 (2-acylglycerophosphoethanolamine, n-C16:0) (rxn08841_c0), EC 3.1.1.5
   H2O + 2-Acyl-sn-glycero-3-phosphoethanolamine (n-C16:0) <=> H+ + Palmitate + Glycerophosphoethanolamine  (cytosol)
   Genes: DEBA_RS05955

5. Lysophospholipase L1 (2-acylglycerophosphotidate, n-C16:0) (periplasm) (rxn08799_c0), EC 3.1.1.5
   H2O + 1-hexadecanoyl-sn-glycerol 3-phosphate <=> 2 H+ + Glycerol-3-phosphate + Palmitate  (cytosol)
   Genes: DEBA_RS05955

6. Lysophospholipase L2 (2-acylglycerophosphotidate, n-C12:0) (rxn08817_c0), EC 3.1.1.5
   H2O + 2-dodecanoyl-sn-glycerol 3-phosphate <=> 2 H+ + Glycerol-3-phosphate + ddca  (cytosol)
   Genes: DEBA_RS05955

7. Lysophospholipase L1 (2-acylglycerophosphotidate, n-C12:0) (periplasm) (rxn08796_c0), EC 3.1.1.5
   H2O + 1-dodecanoyl-sn-glycerol 3-phosphate <=> H+ + Glycerol-3-phosphate + ddca  (cytosol)
   Genes: DEBA_RS05955

8. Lysophospholipase L2 (2-acylglycerophosphotidate, n-C18:1) (rxn08823_c0), EC 3.1.1.5
   H2O + 2-octadec-11-enoyl-sn-glycerol 3-phosphate <=> 2 H+ + Glycerol-3-phosphate + octadecenoate  (cytosol)
   Genes: DEBA_RS05955

9. Lysophospholipase L1 (2-acylglycerophosphotidate, n-C18:1) (periplasm) (rxn08802_c0), EC 3.1.1.5
   H2O + 1-octadec-11-enoyl-sn-glycerol 3-phosphate <=> 2 H+ + Glycerol-3-phosphate + octadecenoate  (cytosol)
   Genes: DEBA_RS05955

10. sn-Glycerol-3-phosphate:NADP+ 2-oxidoreductase (rxn00612_c0), EC 1.1.1.94
   NADP + Glycerol-3-phosphate <=> NADPH + H+ + Glycerone-phosphate  (cytosol)
   Genes: DEBA_RS01290

11. sn-Glycerol-3-phosphate:NAD+ 2-oxidoreductase (rxn00611_c0), EC 1.1.1.8, 1.1.1.94
   NAD + Glycerol-3-phosphate <=> NADH + H+ + Glycerone-phosphate  (cytosol)
   Genes: DEBA_RS01290

12. sn-Glycerol-3-phosphate:(acceptor) 2-oxidoreductase (rxn00616_c0), EC 1.1.5.3, 1.1.99.5
   FAD + H+ + Glycerol-3-phosphate <=> Glycerone-phosphate + FADH2  (cytosol)
   Genes: DEBA_RS07545

13. glycerol-3-phosphate acyltransferase (C18:0) (rxn08551_c0), EC 2.3.1.15
   H+ + Glycerol-3-phosphate + Octadecanoyl-ACP => ACP + 1-octadecanoyl-sn-glycerol 3-phosphate  (cytosol)
   Genes: DEBA_RS05385 and DEBA_RS11950

14. Lysophospholipase L1 (2-acylglycerophosphotidate, n-C18:0) (periplasm) (rxn08801_c0), EC 3.1.1.5
   H2O + 1-octadecanoyl-sn-glycerol 3-phosphate <=> H+ + Glycerol-3-phosphate + ocdca  (cytosol)
   Genes: DEBA_RS05955

15. Phosphatidylglycerol synthase (n-C16:0) (rxn09111_c0), EC 2.7.8.5
   Glycerol-3-phosphate + CDP-1,2-dihexadecanoylglycerol <=> CMP + Phosphatidylglycerophosphate dihexadecanoyl  (cytosol)
   Genes: DEBA_RS09335

16. phosphatidylglycerol phosphate phosphatase (n-C16:0) (rxn09104_c0), EC 3.1.3.27
   H2O + Phosphatidylglycerophosphate dihexadecanoyl => Phosphate + H+ + Phosphatidylglycerol dihexadecanoyl  (cytosol)
   Genes: DEBA_RS08840

17. Phosphatidylglycerol synthase (n-C18:1) (rxn09114_c0), EC 2.7.8.5
   Glycerol-3-phosphate + CDP-1,2-dioctadec-11-enoylglycerol <=> CMP + Phosphatidylglycerophosphate dioctadec-11-enoyl  (cytosol)
   Genes: DEBA_RS09335

18. phosphatidylglycerol phosphate phosphatase (n-C18:1) (rxn09107_c0), EC 3.1.3.27
   H2O + Phosphatidylglycerophosphate dioctadec-11-enoyl => Phosphate + H+ + Phosphatidylglycerol dioctadec-11-enoyl  (cytosol)
   Genes: DEBA_RS08840

19. Lysophospholipase L2 (2-acylglycerophosphotidate, n-C18:0) (rxn08822_c0), EC 3.1.1.5
   H2O + 2-octadecanoyl-sn-glycerol 3-phosphate <=> 2 H+ + Glycerol-3-phosphate + ocdca  (cytosol)
   Genes: DEBA_RS05955

20. Lysophospholipase L2 (2-acylglycerophosphotidate, n-C16:1) (rxn08821_c0), EC 3.1.1.5
   H2O + 2-hexadec-9-enoyl-sn-glycerol 3-phosphate <=> 2 H+ + Glycerol-3-phosphate + hexadecenoate  (cytosol)
   Genes: DEBA_RS05955

21. glycerol-3-phosphate acyltransferase (C12:0) (rxn08546_c0), EC 2.3.1.15
   Glycerol-3-phosphate + Dodecanoyl-ACP => ACP + 1-dodecanoyl-sn-glycerol 3-phosphate  (cytosol)
   Genes: DEBA_RS05385 and DEBA_RS11950

22. 1-tetradecanoyl-sn-glycerol 3-phosphate O-acyltransferase (n-C12:0) (rxn08083_c0), EC 2.3.1.51
   H+ + Dodecanoyl-ACP + 1-dodecanoyl-sn-glycerol 3-phosphate => ACP + 1,2-didodecanoyl-sn-glycerol 3-phosphate  (cytosol)
   Genes: DEBA_RS05525 and DEBA_RS16575

23. CDP-diacylglycerol synthetase (n-C12:0) (rxn08306_c0), EC 2.7.7.41
   CTP + 1,2-didodecanoyl-sn-glycerol 3-phosphate <=> PPi + H+ + CDP-1,2-didodecanoylglycerol  (cytosol)
   Genes: DEBA_RS03735

24. Phosphatidylserine syntase (n-C12:0) (rxn09205_c0), EC 2.7.8.8
   L-Serine + CDP-1,2-didodecanoylglycerol => CMP + 2 H+ + phosphatidylserine didodecanoyl  (cytosol)
   Genes: DEBA_RS03770

25. Phosphatidylserine decarboxylase (n-C12:0) (rxn09197_c0), EC 4.1.1.65
   2 H+ + phosphatidylserine didodecanoyl <=> CO2 + phosphatidylethanolamine didodecanoyl  (cytosol)
   Genes: DEBA_RS03765

26. Phosphatidylglycerol synthase (n-C12:0) (rxn09108_c0), EC 2.7.8.5
   Glycerol-3-phosphate + CDP-1,2-didodecanoylglycerol <=> CMP + Phosphatidylglycerophosphate didodecanoyl  (cytosol)
   Genes: DEBA_RS09335

27. phosphatidylglycerol phosphate phosphatase (n-C14:0) (rxn09101_c0), EC 3.1.3.27
   H2O + Phosphatidylglycerophosphate didodecanoyl => Phosphate + H+ + Phosphatidylglycerol didodecanoyl  (cytosol)
   Genes: DEBA_RS08840

28. Phosphatidylglycerol synthase (n-C18:0) (rxn09113_c0), EC 2.7.8.5
   Glycerol-3-phosphate + CDP-1,2-dioctadecanoylglycerol <=> CMP + Phosphatidylglycerophosphate dioctadecanoyl  (cytosol)
   Genes: DEBA_RS09335

29. phosphatidylglycerol phosphate phosphatase (n-C18:0) (rxn09106_c0), EC 3.1.3.27
   H2O + Phosphatidylglycerophosphate dioctadecanoyl => Phosphate + H+ + Phosphatidylglycerol dioctadecanoyl  (cytosol)
   Genes: DEBA_RS08840

30. Lysophospholipase L2 (2-acylglycerophosphotidate, n-C16:0) (rxn08820_c0), EC 3.1.1.5
   H2O + 2-hexadecanoyl-sn-glycerol 3-phosphate <=> 2 H+ + Glycerol-3-phosphate + Palmitate  (cytosol)
   Genes: DEBA_RS05955

31. glycerol-3-phosphate acyltransferase (C14:0) (rxn08547_c0), EC 2.3.1.15
   Glycerol-3-phosphate + Myristoyl-ACP => ACP + 1-tetradecanoyl-sn-glycerol 3-phosphate  (cytosol)
   Genes: DEBA_RS05385 and DEBA_RS11950

32. 1-tetradecanoyl-sn-glycerol 3-phosphate O-acyltransferase (n-C14:0) (rxn08084_c0), EC 2.3.1.51
   H+ + Myristoyl-ACP + 1-tetradecanoyl-sn-glycerol 3-phosphate => ACP + 1,2-ditetradecanoyl-sn-glycerol 3-phosphate  (cytosol)
   Genes: DEBA_RS05525 and DEBA_RS16575

33. CDP-diacylglycerol synthetase (n-C14:0) (rxn08307_c0), EC 2.7.7.41
   CTP + 1,2-ditetradecanoyl-sn-glycerol 3-phosphate <=> PPi + H+ + CDP-1,2-ditetradecanoylglycerol  (cytosol)
   Genes: DEBA_RS03735

34. Phosphatidylserine syntase (n-C14:0) (rxn09206_c0), EC 2.7.8.8
   L-Serine + CDP-1,2-ditetradecanoylglycerol => CMP + 2 H+ + phosphatidylserine ditetradecanoyl  (cytosol)
   Genes: DEBA_RS03770

35. Phosphatidylserine decarboxylase (n-C14:0) (rxn09198_c0), EC 4.1.1.65
   2 H+ + phosphatidylserine ditetradecanoyl <=> CO2 + phosphatidylethanolamine ditetradecanoyl  (cytosol)
   Genes: DEBA_RS03765

36. Phosphatidylglycerol synthase (n-C14:0) (rxn09109_c0), EC 2.7.8.5
   Glycerol-3-phosphate + CDP-1,2-ditetradecanoylglycerol <=> CMP + Phosphatidylglycerophosphate ditetradecanoyl  (cytosol)
   Genes: DEBA_RS09335

37. phosphatidylglycerol phosphate phosphatase (n-C14:0) (rxn09102_c0), EC 3.1.3.27
   H2O + Phosphatidylglycerophosphate ditetradecanoyl => Phosphate + H+ + Phosphatidylglycerol ditetradecanoyl  (cytosol)
   Genes: DEBA_RS08840

38. Lysophospholipase L1 (2-acylglycerophosphotidate, n-C14:0) (periplasm) (rxn08797_c0), EC 3.1.1.5
   H2O + 1-tetradecanoyl-sn-glycerol 3-phosphate <=> H+ + Glycerol-3-phosphate + Myristic acid  (cytosol)
   Genes: DEBA_RS05955

39. glycerol-3-phosphate acyltransferase (C18:1) (rxn08552_c0), EC 2.3.1.15
   2 H+ + Glycerol-3-phosphate + Octadecenoyl-ACP => ACP + 1-octadec-11-enoyl-sn-glycerol 3-phosphate  (cytosol)
   Genes: DEBA_RS05385 and DEBA_RS11950

40. 1-octadec-7-enoyl-sn-glycerol 3-phosphate O-acyltransferase (n-C18:1) (rxn08089_c0), EC 2.3.1.51
   H+ + Octadecenoyl-ACP + 1-octadec-11-enoyl-sn-glycerol 3-phosphate => ACP + 1,2-dioctadec-11-enoyl-sn-glycerol 3-phosphate  (cytosol)
   Genes: DEBA_RS05525 and DEBA_RS16575

41. CDP-diacylglycerol synthetase (n-C18:1) (rxn08312_c0), EC 2.7.7.41
   CTP + 1,2-dioctadec-11-enoyl-sn-glycerol 3-phosphate <=> PPi + H+ + CDP-1,2-dioctadec-11-enoylglycerol  (cytosol)
   Genes: DEBA_RS03735

42. Phosphatidylserine syntase (n-C18:1) (rxn09211_c0), EC 2.7.8.8
   L-Serine + CDP-1,2-dioctadec-11-enoylglycerol => CMP + 2 H+ + phosphatidylserine dioctadec-11-enoyl  (cytosol)
   Genes: DEBA_RS03770

43. Phosphatidylserine decarboxylase (n-C18:1) (rxn09203_c0), EC 4.1.1.65
   2 H+ + phosphatidylserine dioctadec-11-enoyl <=> CO2 + phosphatidylethanolamine dioctadec-11-enoyl  (cytosol)
   Genes: DEBA_RS03765

44. Phosphatidylglycerol synthase (n-C14:1) (rxn09110_c0), EC 2.7.8.5
   Glycerol-3-phosphate + CDP-1,2-ditetradec-7-enoylglycerol <=> CMP + Phosphatidylglycerophosphate ditetradec-7-enoyl  (cytosol)
   Genes: DEBA_RS09335

45. phosphatidylglycerol phosphate phosphatase (n-C14:1) (rxn09103_c0), EC 3.1.3.27
   H2O + Phosphatidylglycerophosphate ditetradec-7-enoyl => Phosphate + H+ + Phosphatidylglycerol ditetradec-7-enoyl  (cytosol)
   Genes: DEBA_RS08840

46. Lysophospholipase L2 (2-acylglycerophosphotidate, n-C14:0) (rxn08818_c0), EC 3.1.1.5
   H2O + 2-tetradecanoyl-sn-glycerol 3-phosphate <=> 2 H+ + Glycerol-3-phosphate + Myristic acid  (cytosol)
   Genes: DEBA_RS05955

47. glycerol-3-phosphate acyltransferase (C14:1) (rxn08548_c0), EC 2.3.1.15
   2 H+ + Glycerol-3-phosphate + Tetradecenoyl-ACP => ACP + 1-tetradec-7-enoyl-sn-glycerol 3-phosphate  (cytosol)
   Genes: DEBA_RS05385 and DEBA_RS11950

48. Lysophospholipase L1 (2-acylglycerophosphotidate, n-C14:1) (periplasm) (rxn08798_c0), EC 3.1.1.5
   H2O + 1-tetradec-7-enoyl-sn-glycerol 3-phosphate => 2 H+ + Glycerol-3-phosphate + tetradecenoate  (cytosol)
   Genes: DEBA_RS05955

49. glycerol-3-phosphate acyltransferase (C16:1) (rxn08550_c0), EC 2.3.1.15
   2 H+ + Glycerol-3-phosphate + Hexadecenoyl-ACP => ACP + 1-hexadec-9-enoyl-sn-glycerol 3-phosphate  (cytosol)
   Genes: DEBA_RS05385 and DEBA_RS11950

50. 1-hexadec-7-enoyl-sn-glycerol 3-phosphate O-acyltransferase (n-C16:1) (rxn08087_c0), EC 2.3.1.51
   H+ + Hexadecenoyl-ACP + 1-hexadec-9-enoyl-sn-glycerol 3-phosphate => ACP + 1,2-dihexadec-9-enoyl-sn-glycerol 3-phosphate  (cytosol)
   Genes: DEBA_RS05525 and DEBA_RS16575

51. CDP-diacylglycerol synthetase (n-C16:1) (rxn08310_c0), EC 2.7.7.41
   CTP + 1,2-dihexadec-9-enoyl-sn-glycerol 3-phosphate <=> PPi + H+ + CDP-1,2-dihexadec-9-enoylglycerol  (cytosol)
   Genes: DEBA_RS03735

52. Phosphatidylserine syntase (n-C16:1) (rxn09209_c0), EC 2.7.8.8
   L-Serine + CDP-1,2-dihexadec-9-enoylglycerol => CMP + 2 H+ + phosphatidylserine dihexadec-9-enoyl  (cytosol)
   Genes: DEBA_RS03770

53. Phosphatidylserine decarboxylase (n-C16:1) (rxn09201_c0), EC 4.1.1.65
   2 H+ + phosphatidylserine dihexadec-9-enoyl <=> CO2 + phosphatidylethanolamine dihexadec-9enoyl  (cytosol)
   Genes: DEBA_RS03765

54. Phosphatidylglycerol synthase (n-C16:1) (rxn09112_c0), EC 2.7.8.5
   Glycerol-3-phosphate + CDP-1,2-dihexadec-9-enoylglycerol <=> CMP + Phosphatidylglycerophosphate dihexadec-9-enoyl  (cytosol)
   Genes: DEBA_RS09335

55. phosphatidylglycerol phosphate phosphatase (n-C16:1) (rxn09105_c0), EC 3.1.3.27
   H2O + Phosphatidylglycerophosphate dihexadec-9-enoyl => Phosphate + H+ + Phosphatidylglycerol dihexadec-9-enoyl  (cytosol)
   Genes: DEBA_RS08840

56. Lysophospholipase L1 (2-acylglycerophosphotidate, n-C16:1) (periplasm) (rxn08800_c0), EC 3.1.1.5
   H2O + 1-hexadec-9-enoyl-sn-glycerol 3-phosphate <=> 2 H+ + Glycerol-3-phosphate + hexadecenoate  (cytosol)
   Genes: DEBA_RS05955

57. glycerol-3-phosphate acyltransferase (C16:0) (rxn08549_c0), EC 2.3.1.15
   2 H+ + Glycerol-3-phosphate + Palmitoyl-ACP => ACP + 1-hexadecanoyl-sn-glycerol 3-phosphate  (cytosol)
   Genes: DEBA_RS05385 and DEBA_RS11950

58. 1-hexadecanoyl-sn-glycerol 3-phosphate O-acyltransferase (n-C16:0) (rxn08086_c0), EC 2.3.1.51
   H+ + Palmitoyl-ACP + 1-hexadecanoyl-sn-glycerol 3-phosphate => ACP + 1,2-dihexadecanoyl-sn-glycerol 3-phosphate  (cytosol)
   Genes: DEBA_RS05525 and DEBA_RS16575

59. CDP-diacylglycerol synthetase (n-C16:0) (rxn08309_c0), EC 2.7.7.41
   CTP + 1,2-dihexadecanoyl-sn-glycerol 3-phosphate <=> PPi + H+ + CDP-1,2-dihexadecanoylglycerol  (cytosol)
   Genes: DEBA_RS03735

60. Phosphatidylserine syntase (n-C16:0) (rxn09208_c0), EC 2.7.8.8
   L-Serine + CDP-1,2-dihexadecanoylglycerol => CMP + 2 H+ + phosphatidylserine dihexadecanoyl  (cytosol)
   Genes: DEBA_RS03770

61. Phosphatidylserine decarboxylase (n-C16:0) (rxn09200_c0), EC 4.1.1.65
   2 H+ + phosphatidylserine dihexadecanoyl <=> CO2 + phosphatidylethanolamine dihexadecanoyl  (cytosol)
   Genes: DEBA_RS03765

62. Lysophospholipase L1 (2-acylglycerophosphoglycerol, n-C16:1) (periplasm) (rxn08814_c0), EC 3.1.1.5
   H2O + 1-Acyl-sn-glycero-3-phosphoglycerol hexadec-9-enoyl <=> H+ + Glycerophosphoglycerol + hexadecenoate  (cytosol)
   Genes: DEBA_RS05955

63. Glycerophosphodiester phosphodiesterase (Glycerophosphoglycerol) (rxn08669_c0), EC 3.1.4.46
   H2O + Glycerophosphoglycerol => H+ + Glycerol-3-phosphate + Glycerol  (cytosol)
   Genes: DEBA_RS17480

64. Lysophospholipase L2 (2-acylglycerophosphoglycerol, n-C12:0) (rxn08845_c0), EC 3.1.1.5
   H2O + 2-Acyl-sn-glycero-3-phosphoglycerol dodecanoyl <=> H+ + ddca + Glycerophosphoglycerol  (cytosol)
   Genes: DEBA_RS05955

65. Lysophospholipase L1 (2-acylglycerophosphoethanolamine, n-C12:0) (periplasm) (rxn08803_c0), EC 3.1.1.5
   H2O + 1-Acyl-sn-glycero-3-phosphoethanolamine dodecanoyl <=> H+ + Glycerophosphoethanolamine + ddca  (cytosol)
   Genes: DEBA_RS05955

66. Lysophospholipase L2 (2-acylglycerophosphoethanolamine, n-C18:1) (rxn08844_c0), EC 3.1.1.5
   H2O + 2-Acyl-sn-glycero-3-phosphoethanolamine octadec-11-enoyl <=> H+ + Glycerophosphoethanolamine + octadecenoate  (cytosol)
   Genes: DEBA_RS05955

67. Lysophospholipase L2 (2-acylglycerophosphoethanolamine, n-C14:0) (rxn08839_c0), EC 3.1.1.5
   H2O + 2-Acyl-sn-glycero-3-phosphoethanolamine tetradecanoyl <=> H+ + Glycerophosphoethanolamine + Myristic acid  (cytosol)
   Genes: DEBA_RS05955

68. Lysophospholipase L2 (2-acylglycerophosphoethanolamine, n-C18:0) (rxn08843_c0), EC 3.1.1.5
   H2O + 2-Acyl-sn-glycero-3-phosphoethanolamine (n-C18:0) <=> H+ + Glycerophosphoethanolamine + ocdca  (cytosol)
   Genes: DEBA_RS05955

69. Lysophospholipase L1 (2-acylglycerophosphoethanolamine, n-C14:0) (periplasm) (rxn08804_c0), EC 3.1.1.5
   H2O + 1-Acyl-sn-glycero-3-phosphoethanolamine tetradecanoyl <=> H+ + Glycerophosphoethanolamine + Myristic acid  (cytosol)
   Genes: DEBA_RS05955

70. sn-Glycero-3-phosphoethanolamine glycerophosphohydrolase (rxn01073_c0), EC 3.1.4.2, 3.1.4.46
   H2O + Glycerophosphoethanolamine => H+ + Glycerol-3-phosphate + Aminoethanol  (cytosol)
   Genes: DEBA_RS17480

71. Lysophospholipase L1 (2-acylglycerophosphoethanolamine, n-C16:0) (periplasm) (rxn08806_c0), EC 3.1.1.5
   H2O + 1-Acyl-sn-glycero-3-phosphoethanolamine hexadecanoyl <=> H+ + Palmitate + Glycerophosphoethanolamine  (cytosol)
   Genes: DEBA_RS05955

72. Lysophospholipase L1 (2-acylglycerophosphoglycerol, n-C16:0) (periplasm) (rxn08813_c0), EC 3.1.1.5
   H2O + 1-Acyl-sn-glycero-3-phosphoglycerol hexadecanoyl <=> H+ + Palmitate + Glycerophosphoglycerol  (cytosol)
   Genes: DEBA_RS05955

73. Lysophospholipase L2 (2-acylglycerophosphoglycerol, n-C16:0) (rxn08848_c0), EC 3.1.1.5
   H2O + 2-Acyl-sn-glycero-3-phosphoglycerol hexadecanoyl <=> H+ + Palmitate + Glycerophosphoglycerol  (cytosol)
   Genes: DEBA_RS05955

74. Lysophospholipase L1 (2-acylglycerophosphoglycerol, n-C18:0) (periplasm) (rxn08815_c0), EC 3.1.1.5
   H2O + 1-Acyl-sn-glycero-3-phosphoglycerol octadecanoyl <=> H+ + ocdca + Glycerophosphoglycerol  (cytosol)
   Genes: DEBA_RS05955

75. Lysophospholipase L2 (2-acylglycerophosphoglycerol, n-C18:0) (rxn08850_c0), EC 3.1.1.5
   H2O + 2-Acyl-sn-glycero-3-phosphoglycerol octadecanoyl <=> H+ + ocdca + Glycerophosphoglycerol  (cytosol)
   Genes: DEBA_RS05955

76. Lysophospholipase L1 (2-acylglycerophosphoglycerol, n-C14:1) (periplasm) (rxn08812_c0), EC 3.1.1.5
   H2O + 1-Acyl-sn-glycero-3-phosphoglycerol tetradec-7-enoyl <=> H+ + Glycerophosphoglycerol + tetradecenoate  (cytosol)
   Genes: DEBA_RS05955

77. Lysophospholipase L2 (2-acylglycerophosphoglycerol, n-C14:0) (rxn08846_c0), EC 3.1.1.5
   H2O + 2-Acyl-sn-glycero-3-phosphoglycerol tetradecanoyl <=> H+ + Glycerophosphoglycerol + Myristic acid  (cytosol)
   Genes: DEBA_RS05955

78. Lysophospholipase L2 (2-acylglycerophosphoglycerol, n-C18:1) (rxn08851_c0), EC 3.1.1.5
   H2O + 2-Acyl-sn-glycero-3-phosphoglycerol octadec-11-enoyl <=> H+ + Glycerophosphoglycerol + octadecenoate  (cytosol)
   Genes: DEBA_RS05955

79. Lysophospholipase L1 (2-acylglycerophosphoglycerol, n-C12:0) (periplasm) (rxn08810_c0), EC 3.1.1.5
   H2O + 1-Acyl-sn-glycero-3-phosphoglycerol dodecanoyl <=> H+ + ddca + Glycerophosphoglycerol  (cytosol)
   Genes: DEBA_RS05955

80. Lysophospholipase L1 (2-acylglycerophosphoglycerol, n-C14:0) (periplasm) (rxn08811_c0), EC 3.1.1.5
   H2O + 1-Acyl-sn-glycero-3-phosphoglycerol tetradecanoyl <=> H+ + Glycerophosphoglycerol + Myristic acid  (cytosol)
   Genes: DEBA_RS05955

81. Lysophospholipase L1 (2-acylglycerophosphoglycerol, n-C18:1) (periplasm) (rxn08816_c0), EC 3.1.1.5
   H2O + 1-Acyl-sn-glycero-3-phosphoglycerol octadec-11-enoyl <=> H+ + Glycerophosphoglycerol + octadecenoate  (cytosol)
   Genes: DEBA_RS05955

82. Lysophospholipase L2 (2-acylglycerophosphoglycerol, n-C16:1) (rxn08849_c0), EC 3.1.1.5
   H2O + 2-Acyl-sn-glycero-3-phosphoglycerol hexadec-9-enoyl <=> H+ + Glycerophosphoglycerol + hexadecenoate  (cytosol)
   Genes: DEBA_RS05955

83. Lysophospholipase L2 (2-acylglycerophosphoethanolamine, n-C16:1) (rxn08842_c0), EC 3.1.1.5
   H2O + 2-Acyl-sn-glycero-3-phosphoethanolamine hexadec-9-enoyl <=> H+ + Glycerophosphoethanolamine + hexadecenoate  (cytosol)
   Genes: DEBA_RS05955

84. Lysophospholipase L1 (2-acylglycerophosphoethanolamine, n-C14:1) (periplasm) (rxn08805_c0), EC 3.1.1.5
   H2O + 1-Acyl-sn-glycero-3-phosphoethanolamine tetradec-7-enoyl <=> H+ + Glycerophosphoethanolamine + tetradecenoate  (cytosol)
   Genes: DEBA_RS05955

85. 1-tetradec-7-enoyl-sn-glycerol 3-phosphate O-acyltransferase (n-C14:1) (rxn08085_c0), EC 2.3.1.51
   H+ + Tetradecenoyl-ACP + 1-tetradec-7-enoyl-sn-glycerol 3-phosphate => ACP + 1,2-ditetradec-7-enoyl-sn-glycerol 3-phosphate  (cytosol)
   Genes: DEBA_RS05525 and DEBA_RS16575

86. CDP-diacylglycerol synthetase (n-C14:1) (rxn08308_c0), EC 2.7.7.41
   CTP + 1,2-ditetradec-7-enoyl-sn-glycerol 3-phosphate <=> PPi + H+ + CDP-1,2-ditetradec-7-enoylglycerol  (cytosol)
   Genes: DEBA_RS03735

87. Phosphatidylserine syntase (n-C14:1) (rxn09207_c0), EC 2.7.8.8
   L-Serine + CDP-1,2-ditetradec-7-enoylglycerol => CMP + 2 H+ + phosphatidylserine ditetradec-7-enoyl  (cytosol)
   Genes: DEBA_RS03770

88. Phosphatidylserine decarboxylase (n-C14:1) (rxn09199_c0), EC 4.1.1.65
   2 H+ + phosphatidylserine ditetradec-7-enoyl <=> CO2 + phosphatidylethanolamine ditetradec-7-enoyl  (cytosol)
   Genes: DEBA_RS03765

89. 1-octadecanoyl-sn-glycerol 3-phosphate O-acyltransferase (n-C18:0) (rxn08088_c0), EC 2.3.1.51
   2 H+ + Octadecanoyl-ACP + 1-octadecanoyl-sn-glycerol 3-phosphate => ACP + 1,2-dioctadecanoyl-sn-glycerol 3-phosphate  (cytosol)
   Genes: DEBA_RS05525 and DEBA_RS16575

90. CDP-diacylglycerol synthetase (n-C18:0) (rxn08311_c0), EC 2.7.7.41
   CTP + 1,2-dioctadecanoyl-sn-glycerol 3-phosphate <=> PPi + H+ + CDP-1,2-dioctadecanoylglycerol  (cytosol)
   Genes: DEBA_RS03735

91. Phosphatidylserine syntase (n-C18:0) (rxn09210_c0), EC 2.7.8.8
   L-Serine + CDP-1,2-dioctadecanoylglycerol => CMP + 2 H+ + phosphatidylserine dioctadecanoyl  (cytosol)
   Genes: DEBA_RS03770

92. Phosphatidylserine decarboxylase (n-C18:0) (rxn09202_c0), EC 4.1.1.65
   2 H+ + phosphatidylserine dioctadecanoyl <=> CO2 + phosphatidylethanolamine dioctadecanoyl  (cytosol)
   Genes: DEBA_RS03765

93. sn-Glycero-3-phosphocholine glycerophosphohydrolase (rxn00758_c0), EC 3.1.4.2, 3.1.4.46
   H2O + Glycerophosphocholine => H+ + Glycerol-3-phosphate + Choline  (cytosol)
   Genes: DEBA_RS17480

94. Lysophospholipase L2 (2-acylglycerophosphoglycerol, n-C14:1) (rxn08847_c0), EC 3.1.1.5
   H2O + 2-Acyl-sn-glycero-3-phosphoglycerol tetradec-7-enoyl => H+ + Glycerophosphoglycerol + tetradecenoate  (cytosol)
   Genes: DEBA_RS05955

95. Lysophospholipase L2 (2-acylglycerophosphoethanolamine, n-C14:1) (rxn08840_c0), EC 3.1.1.5
   H2O + 2-Acyl-sn-glycero-3-phosphoethanolamine tetradec-7-enoyl => H+ + Glycerophosphoethanolamine + tetradecenoate  (cytosol)
   Genes: DEBA_RS05955

96. Lysophospholipase L1 (2-acylglycerophosphoethanolamine, n-C18:0) (periplasm) (rxn08808_c0), EC 3.1.1.5
   H2O + H+ + L-2-Lysophosphatidylethanolamine => Glycerophosphoethanolamine + ocdca  (cytosol)
   Genes: DEBA_RS05955

97. Lysophospholipase L2 (2-acylglycerophosphotidate, n-C14:1) (rxn08819_c0), EC 3.1.1.5
   H2O + 2-tetradec-7-enoyl-sn-glycerol 3-phosphate => 2 H+ + Glycerol-3-phosphate + tetradecenoate  (cytosol)
   Genes: DEBA_RS05955